# 2-Oxocarboxylic acid metabolism - Streptomyces sp. JL1001
KEGG pathway stpj01210
Organism: Streptomyces sp. JL1001 (Prokaryotes > Bacteria > Actinomycetota > Streptomyces)
Genes are placed on KEGG's reference pathway by orthology. The organism may not use every step.
Only part of this genome's gene assignments is listed here.
Class: Pathway map

2-Oxocarboxylic acids, also called 2-oxo acids and alpha-keto acids, are the most elementary set of metabolites that includes pyruvate (2-oxopropanoate), 2-oxobutanoate, oxaloacetate (2-oxosuccinate) and 2-oxoglutarate. This diagram illustrates the architecture of chain extension and modification reaction modules for 2-oxocarboxylic acids. The chain extension module RM001 is a tricarboxylic pathway where acetyl-CoA derived carbon is used to extend the chain length by one. The chain modification modules RM002 (including RM032) and RM033, together with a reductive amination step (RC00006 or RC00036), generate basic and branched-chain amino acids, respectively. The modification module RM030 is used in the biosynthesis of glucosinolates, a class of plant secondary metabolites, for conversion to oxime followed by addition of thio-glucose moiety. Furthermore, the chain extension from 2-oxoadipate to 2-oxosuberate is followed by coenzyme B biosynthesis in methonogenic archaea.

## Reactions
Pyruvate => (S)-2-Acetolactate. (S)-2-Acetolactate + CO2 <=> 2 Pyruvate (R00226, EC 2.2.1.6). Catalysed by acetolactate synthase I/III small subunit: ilvN (R1Y80_26995).
2-Oxobutanoate => (S)-2-Aceto-2-hydroxybutanoate. Pyruvate + 2-Oxobutanoate <=> (S)-2-Aceto-2-hydroxybutanoate + CO2 (R08648, EC 2.2.1.6). Catalysed by acetolactate synthase I/III small subunit: ilvN.
N-Acetyl-L-glutamate => N-Acetyl-L-glutamate 5-phosphate. ATP + N-Acetyl-L-glutamate <=> ADP + N-Acetyl-L-glutamate 5-phosphate (R02649, EC 2.7.2.8). Catalysed by acetylglutamate kinase: argB (R1Y80_05455).
N-Acetyl-L-glutamate 5-phosphate => N-Acetyl-L-glutamate 5-semialdehyde. N-Acetyl-L-glutamate 5-semialdehyde + Orthophosphate + NADP+ <=> N-Acetyl-L-glutamate 5-phosphate + NADPH + H+ (R03443, EC 1.2.1.38). Catalysed by N-acetyl-gamma-glutamyl-phosphate reductase: argC (R1Y80_05465).
(R)-2-Methylmalate => 2-Methylmaleate. (R)-2-Methylmalate <=> 2-Methylmaleate + H2O (R03896, EC 4.2.1.35). Catalysed by 3-isopropylmalate/(R)-2-methylmalate dehydratase small subunit: leuD (R1Y80_27430).
2-Methylmaleate => D-erythro-3-Methylmalate. 2-Methylmaleate + H2O <=> D-erythro-3-Methylmalate (R03898, EC 4.2.1.35). Catalysed by 3-isopropylmalate/(R)-2-methylmalate dehydratase small subunit: leuD.
alpha-Isopropylmalate => 2-Isopropylmaleate. alpha-Isopropylmalate <=> 2-Isopropylmaleate + H2O (R03968, EC 4.2.1.33). Catalysed by 3-isopropylmalate/(R)-2-methylmalate dehydratase small subunit: leuD.
2-Isopropylmaleate => (2R,3S)-3-Isopropylmalate. (2R,3S)-3-Isopropylmalate <=> 2-Isopropylmaleate + H2O (R04001, EC 4.2.1.33). Catalysed by 3-isopropylmalate/(R)-2-methylmalate dehydratase small subunit: leuD.
L-Aspartate 4-semialdehyde => L-2,4-Diaminobutanoate. L-Glutamate + L-Aspartate 4-semialdehyde <=> 2-Oxoglutarate + L-2,4-Diaminobutanoate (R06977, EC 2.6.1.76). Catalysed by diaminobutyrate-2-oxoglutarate transaminase: R1Y80_28415.
2-Oxoglutarate => Succinyl-CoA. 2-Oxoglutarate + CoA + NAD+ <=> Succinyl-CoA + CO2 + NADH + H+ (R08549, EC 1.2.1.105). Catalysed by dihydrolipoyl dehydrogenase: lpdA (R1Y80_08535).
2-Oxoadipate => Glutaryl-CoA. 2-Oxoadipate + CoA + NAD+ <=> Glutaryl-CoA + CO2 + NADH + H+ (R01933, EC 1.2.1.-). Catalysed by dihydrolipoyl dehydrogenase: lpdA.
Pyruvate => Acetyl-CoA. Pyruvate + CoA + NAD+ <=> Acetyl-CoA + CO2 + NADH + H+ (R00209, EC 1.2.1.104). Catalysed by pyruvate dehydrogenase E1 component: aceE (R1Y80_08550), aceE (R1Y80_10025); dihydrolipoyl dehydrogenase: lpdA; pyruvate dehydrogenase E2 component (dihydrolipoyllysine-residue acetyltransferase): sucB (R1Y80_08540).
3-Methyl-2-oxobutanoic acid => 2-Methylpropanoyl-CoA. 3-Methyl-2-oxobutanoic acid + CoA + NAD+ <=> 2-Methylpropanoyl-CoA + CO2 + NADH + H+ (R01210, EC 1.2.1.25). Catalysed by 2-oxoisovalerate dehydrogenase E1 component subunit alpha: pdhA (R1Y80_17895), pdhA (R1Y80_17980); dihydrolipoyl dehydrogenase: lpdA.
(S)-3-Methyl-2-oxopentanoic acid => (S)-2-Methylbutanoyl-CoA. (S)-3-Methyl-2-oxopentanoic acid + CoA + NAD+ <=> (S)-2-Methylbutanoyl-CoA + CO2 + NADH + H+ (R03171, EC 1.2.1.25). Catalysed by 2-oxoisovalerate dehydrogenase E1 component subunit alpha: pdhA; dihydrolipoyl dehydrogenase: lpdA.
alpha-Isopropylmalate => (2R,3S)-3-Isopropylmalate. (2R,3S)-3-Isopropylmalate <=> alpha-Isopropylmalate (R10170, EC 4.2.1.33). Catalysed by 3-isopropylmalate/(R)-2-methylmalate dehydratase small subunit: leuD.
4-Methyl-2-oxopentanoate => 3-Methylbutanoyl-CoA. 4-Methyl-2-oxopentanoate + CoA + NAD+ <=> 3-Methylbutanoyl-CoA + CO2 + NADH + H+ (R01651, EC 1.2.1.25). Catalysed by 2-oxoisovalerate dehydrogenase E1 component subunit alpha: pdhA; dihydrolipoyl dehydrogenase: lpdA.

## Modules complete in this genome
Citrate cycle, second carbon oxidation, 2-oxoglutarate => oxaloacetate (M00011)
Pyruvate oxidation, pyruvate => acetyl-CoA (M00307)
